AGORA2 Helicobacter pylori CPY3281: Alanine and aspartate metabolism
Organism: Helicobacter pylori CPY3281
10 reactions and 10 genes.
Reactions are grouped by the subsystem they have in other AGORA2 strains.

- L-alanine + H2O + NAD+ => H+ + NADH + Ammonium + Pyruvate in the cytoplasm. L-alanine dehydrogenase (EC 1.4.1.1), encoded by 992017.3.1552.peg.
- L-alanine <=> D-alanine in the cytoplasm. Alanine Racemase (EC 5.1.1.1), encoded by 992017.3.1092.peg.
- 2 D-alanine + ATP => ADP + D-Alanyl-D-alanine + H+ + phosphate in the cytoplasm. D-alanine--D-alanine ligase (EC 6.3.2.4), no gene assigned.
- D-alanine + FAD + H2O => FADH2 + Ammonium + Pyruvate in the cytoplasm. D-Amino acid dehydrogenase (EC 1.4.99.1), encoded by DV60_RS07705.
- N(omega)-(L-Arginino)succinate <=> L-arginine + Fumarate in the cytoplasm. Argininosuccinate Lyase (EC 4.3.2.1), encoded by 992017.3.522_25.peg.
- L-aspartate + ATP + Ammonium => ADP + L-asparagine + H+ + phosphate in the cytoplasm. L Aspartate ammonia ligase ADP forming, irreversible, encoded by WP_001197198.1.
- L-asparagine + H+ + Hydroxylamine <=> L-Aspartylhydroxamate + Ammonium in the cytoplasm. L-Asparagine:hydroxylamine gamma-aspartyltransferase, encoded by WP_000117412.1.
- L-asparagine + H2O => L-aspartate + Ammonium in the cytoplasm. L-Asparagine Amidohydrolase / Cyanoamino Acid Metabolism / Nitrogen Metabolism Ec:3.5.1.1 Ec:3.5.1.38, encoded by 992017.3.860_15.peg.
- L-aspartate => Fumarate + Ammonium in the cytoplasm. L-aspartase (EC 4.3.1.1), encoded by DV60_RS06300 or WP_001217493.1.
- 2-Oxoglutarate + L-aspartate <=> L-glutamate + Oxaloacetate in the cytoplasm. Aspartate Transaminase (EC 2.6.1.1), encoded by 992017.3.809.peg.

Genes: 992017.3.1552.peg, 992017.3.1092.peg, 992017.3.522_25.peg, WP_001197198.1, DV60_RS06300, WP_001217493.1, 992017.3.809.peg, DV60_RS07705, WP_000117412.1, 992017.3.860_15.peg